Aminosugar metabolism in Acinetobacter baumannii AYE
Subsystem of AGORA2 Acinetobacter baumannii AYE, a genome-scale metabolic model of Acinetobacter baumannii AYE, version 2.01. It holds 7 reactions and 7 genes.

1. Glutamine-Fructose-6-Phosphate Transaminase, EC 2.6.1.16
   D-Fructose 6-phosphate + L-glutamine -> D-Glucosamine 6-phosphate + L-glutamate  (cytosol)
   Genes: 509173.8.188.peg

2. UDP-N-Acetylglucosamine Diphosphorylase, EC 2.7.7.23
   N-Acetyl-D-glucosamine 1-phosphate + proton + UTP -> Diphosphate + UDP-N-acetyl-alpha-D-glucosamine(2-)  (cytosol)
   Genes: 509173.8.189_5_4.peg

3. UDP-N-acetylglucosamine 2-epimerase, EC 5.1.3.14
   UDP-N-acetyl-alpha-D-glucosamine(2-) <-> UDP-N-acetyl-D-mannosamine  (cytosol)
   Genes: ABAYE_RS05360

4. UDP-N-acetyl-D-glucosamine 2-epimerase (Hydrolysis), EC 3.2.1.183, 5.1.3.14, 5.1.3.7
   Water + UDP-N-acetyl-alpha-D-glucosamine(2-) <-> N-acetyl-D-mannosamine + proton + UDP  (cytosol)
   Genes: ABAYE_RS05360

5. UDP-N-Acetylglucosamine 4-Epimerase, EC 5.1.3.7
   UDP-N-acetyl-alpha-D-glucosamine(2-) <-> UDP-N-acetyl-D-galactosamine(2-)  (cytosol)
   Genes: ABAYE_RS08155 or ABAYE_RS18920

6. UDP-N-acetylglucosamine acyltransferase, EC 2.3.1.129
   (R)-3-Hydroxytetradecanoyl-[acyl-carrier protein] + UDP-N-acetyl-alpha-D-glucosamine(2-) <-> acyl carrier protein + UDP-3-O-(3-hydroxytetradecanoyl)-N-acetylglucosamine  (cytosol)
   Genes: ABAYE_RS08275

7. UDP-N-acetylglucosamine 1-carboxyvinyltransferase (EC 2.5.1.7)
   Phosphoenolpyruvate + UDP-N-acetyl-alpha-D-glucosamine(2-) <-> hydrogenphosphate + UDP-N-acetyl-3-O-(1-carboxyvinyl)-D-glucosamine  (cytosol)
   Genes: ABAYE_RS15605